blankName (saracardoso/Metabolic_Models): Ascorbate and aldarate metabolism
Organism: Homo sapiens
11 reactions and 8 genes.

reaction | equation | compartment | EC | gene rule | PMID
MAR06393 | hydroxide + monodehydroascorbate => dehydroascorbic acid + H2O | cytosol | - | - | 11160563 Closed in the default model.
MAR06394 | ascorbate + lipoic acid <=> dehydroascorbic acid + dihydrolipoate | cytosol | 1.8.5.- | - | 11160563
MAR06396 | dehydroascorbic acid + H+ + NADPH => ascorbate + NADP+ | cytosol | - | GLRX2 or GLRX | -
MAR08619 | ascorbate + 2 H+ + 2 O2- => dehydroascorbic acid + 2 H2O2 | cytosol | - | - | - Closed in the default model.
MAR08620 | dehydroascorbic acid + 2 GSH => ascorbate + GSSG | cytosol | - | - | - Closed in the default model.
MAR08621 | dehydroascorbic acid + H2O => 2,3-diketo-L-gulonate | cytosol | - | - | - Closed in the default model.
MAR08624 | 2,3-diketo-L-gulonate + H2O2 => 2 H+ + oxalate + threonate | cytosol | - | - | - Closed in the default model.
MAR08345 | D-glucurono-6,3-lactone + H2O <=> glucuronate + H+ | endoplasmic reticulum | - | - | -
MAR08346 | H2O + L-gulono-1,4-lactone => H+ + L-gulonate | endoplasmic reticulum | - | RGN | - Closed in the default model.
MAR08348 | D-glucurono-6,3-lactone + H+ + NADPH => L-gulono-1,4-lactone + NADP+ | cytosol | - | - | - Closed in the default model.
MAR08349 | D-glucurono-6,3-lactone + 2 H2O + NAD+ => D-glucarate + 3 H+ + NADH | cytosol | 1.2.1.3 | ALDH3A2 or ALDH2 or ALDH1B1 or ALDH9A1 or ALDH7A1 | -